Galactose metabolism in Armatimonadetes bacterium UBA1398
Subsystem of 1953131.0 (lanl/friendlyNets), a genome-scale metabolic model of Armatimonadetes bacterium UBA1398. It holds 7 reactions and 4 genes.
The model file names no subsystems; reactions are grouped by the subsystem or pathway that their identifiers have in BiGG, VMH, KEGG or MetaCyc, so a group may be only a fragment of its pathway.

1. a-galactosidase (stachyose), EC 3.2.1.22
   Stachyose + H2O => Galactose + Melitose  (cytosol)
   Genes: MCX8053861.1 or MCX8052858.1

2. melibiose galactohydrolase, EC 3.2.1.22
   Melibiose + H2O <=> D-Glucose + Galactose  (cytosol)
   Genes: MCX8053861.1 or MCX8052858.1

3. ATP:D-galactose 1-phosphotransferase, EC 2.7.1.6
   ATP + Galactose => ADP + H+ + D-Galactose 1-phosphate  (cytosol)
   Genes: MCX8052416.1

4. UTP:alpha-D-galactose-1-phosphate uridylyltransferase, EC 2.7.7.10
   D-Galactose 1-phosphate + UTP => UDP-galactose + PPi  (cytosol)
   Genes: MCX8052414.1

5. UDPglucose:alpha-D-galactose-1-phosphate uridylyltransferase, EC 2.7.7.12
   UDP-glucose + D-Galactose 1-phosphate <=> UDP-galactose + Glucose-1-phosphate  (cytosol)
   Genes: MCX8052414.1

6. Raffinose galactohydrolase, EC 3.2.1.22
   Melitose + H2O => Sucrose + Galactose  (cytosol)
   Genes: MCX8053861.1 or MCX8052858.1

7. rxn03838, EC 3.2.1.22
   Manninotriose + H2O => Galactose + Melibiose  (cytosol)
   Genes: MCX8053861.1 or MCX8052858.1